Coenzyme B12 biosynthesis in Listeria innocua Clip11262
Subsystem of Listeria innocua Clip11262 SEED model (ModelSEED/ProjectNotebooks), a genome-scale metabolic model of Listeria innocua Clip11262. It holds 27 reactions and 17 genes.

1. ATP:cobinamide Cobeta-adenosyltransferase (rxn05029), EC 2.5.1.17
   ATP + Cobinamide <-> Triphosphate + Adenosyl cobinamide  (cytosol)
   Genes: (peg.1118) or (peg.1162)

2. ATP:cob(I)yrinic acid-a,c-diamide Cobeta-adenosyltransferase (rxn03535), EC 2.5.1.17
   ATP + Cob(I)yrinate diamide <-> Triphosphate + Adenosyl cobyrinate diamide  (cytosol)
   Genes: (peg.1118) or (peg.1162)

3. cob(I)alamin adenosyltransferase (rxn08194), EC 2.5.1.17
   ATP + Cbl <-> Calomide + Triphosphate  (cytosol)
   Genes: (peg.1118) or (peg.1162)

4. Adenosyl cobinamide kinase (rxn03536), EC 2.7.1.156
   ATP + Adenosyl cobinamide <-> ADP + H+ + Adenosyl cobinamide phosphate  (cytosol)
   Genes: peg.1101

5. adenosylcobyric acid:(R)-1-aminopropan-2-yl phosphate ligase (rxn04384), EC 6.3.1.10
   ATP + (R)-1-Aminopropan-2-yl phosphate + Adenosylcobyric acid <-> ADP + Phosphate + 2 H+ + Adenosyl cobinamide phosphate  (cytosol)
   Genes: peg.1145

6. rxn04413, EC 2.7.1.156
   GTP + Adenosyl cobinamide <-> GDP + H+ + Adenosyl cobinamide phosphate  (cytosol)
   Genes: peg.1101

7. adenosylcobyric acid:(R)-1-aminopropan-2-ol ligase (ADP-forming) (rxn05054), EC 6.3.1.10
   ATP + 1-Aminopropan-2-ol + Adenosylcobyric acid <-> ADP + Phosphate + H+ + Adenosyl cobinamide  (cytosol)
   Genes: peg.1145

8. precorrin-6Y:NADP+ oxidoreductase (rxn03492), EC 1.3.1.54
   NADP + Precorrin 6B <-> NADPH + H+ + Precorrin 6A  (cytosol)
   Genes: peg.1153

9. S-Adenosyl-L-methionine:1-precorrin-6Y C5,15-methyltransferase (rxn03491), EC 2.1.1.132
   2 S-Adenosyl-L-methionine + Precorrin 6B <-> CO2 + 2 S-Adenosyl-homocysteine + 2 H+ + Precorrin 8  (cytosol)
   Genes: peg.1148 and peg.1149

10. rxn07587, EC 2.1.1.195
   S-Adenosyl-L-methionine + Cobalt-precorrin 5B <-> S-Adenosyl-homocysteine + H+ + Cobalt-precorrin 6  (cytosol)
   Genes: peg.1147

11. S-adenosyl-L-methionine:precorrin-4 C11 methyltransferase (rxn03514), EC 2.1.1.133
   S-Adenosyl-L-methionine + Precorrin 4 <-> S-Adenosyl-homocysteine + H+ + Precorrin 5  (cytosol)
   Genes: peg.1150

12. rxn07588, EC 2.1.1.-, 2.1.1.132
   S-Adenosyl-L-methionine + Cobalt-precorrin 6B <-> S-Adenosyl-homocysteine + H+ + Cobalt-precorrin 7  (cytosol)
   Genes: peg.1148

13. cobalt-precorrin-4 methyltransferase (rxn04048), EC 2.1.1.133
   S-Adenosyl-L-methionine + Cobalt-precorrin 4 <-> S-Adenosyl-homocysteine + Cobalt-precorrin 5  (cytosol)
   Genes: peg.1150

14. S-Adenosyl-L-methionine:precorrin-4 C20-methyltransferase (rxn02775), EC 2.1.1.130
   S-Adenosyl-L-methionine + H+ + Precorrin 2 <-> S-Adenosyl-homocysteine + Precorrin 3A  (cytosol)
   Genes: peg.1156

15. rxn07589, EC 2.1.1.196
   S-Adenosyl-L-methionine + Cobalt-precorrin 7 <-> CO2 + S-Adenosyl-homocysteine + Cobalt-precorrin 8  (cytosol)
   Genes: peg.1149

16. precorrin-3B C17-methyltransferase (rxn04047), EC 2.1.1.131
   S-Adenosyl-L-methionine + Cobalt-precorrin 3 <-> S-Adenosyl-homocysteine + H+ + Cobalt-precorrin 4  (cytosol)
   Genes: peg.1152

17. S-adenosyl-L-methionine:cobalt-factor-II C20-methyltransferase (rxn04046), EC 2.1.1.151
   S-Adenosyl-L-methionine + Cobalt-precorrin 2 <-> S-Adenosyl-homocysteine + H+ + Cobalt-precorrin 3  (cytosol)
   Genes: peg.1156

18. S-Adenosyl-L-methionine:precorrin-3B C17-methyltransferase (rxn03513), EC 2.1.1.131
   S-Adenosyl-L-methionine + Precorrin 3B <-> S-Adenosyl-homocysteine + 2 H+ + Precorrin 4  (cytosol)
   Genes: peg.1152

19. precorrin-8X methylmutase (rxn04052), EC 5.4.1.2
   Cobalt-precorrin 8 <-> Cobyrinate  (cytosol)
   Genes: peg.1146

20. rxn06979, EC 6.3.1.-
   2 H2O + 2 ATP + 2 L-Glutamine + Cobyrinate <-> 2 ADP + 2 Phosphate + 2 L-Glutamate + 2 H+ + Cob(II)yrinate diamide  (cytosol)
   Genes: peg.1144

21. Hydrogenobyrinate  <=> Hydrogenobyrinate a,c diamide (rxn11544)
   H2O + 2 ATP + 2 L-Glutamine + Hydrogenobyrinate <-> 2 ADP + PPi + 2 L-Glutamate + Hydrogenobyrinate diamide  (cytosol)
   Genes: peg.1144

22. rxn07586, EC 3.7.1.12
   H2O + Cobalt-precorrin 5 <-> H+ + Acetaldehyde + Cobalt-precorrin 5B  (cytosol)
   Genes: peg.1151

23. precorrin-6A reductase (rxn04050), EC 1.3.1.54
   NADPH + H+ + Cobalt-precorrin 6 <-> NADP + Cobalt-precorrin 6B  (cytosol)
   Genes: peg.1153

24. Precorrin 8X 11,12-methylmutase (rxn03512), EC 5.4.1.2
   H+ + Precorrin 8 <-> Hydrogenobyrinate  (cytosol)
   Genes: peg.1146

25. rxn04386, EC 2.7.1.-, 2.7.1.177
   L-Threonine -> L-Threonine phosphate  (cytosol)
   Genes: peg.1124

26. NADH:cob(II)alamin oxidoreductase (rxn00074), EC 1.16.1.4
   NAD + H+ + 2 Cbl <-> NADH + 2 Vitamin B12r  (cytosol)
   Genes: peg.1096

27. sirohydrochlorin cobalt-lyase (rxn04045), EC 4.99.1.3
   2 H+ + Co2+ + Sirohydrochlorin <-> Cobalt-precorrin 2  (cytosol)
   Genes: peg.1155

Genes: peg.1118, peg.1162, peg.1147, peg.1153, peg.1101, peg.1151, peg.1145, peg.1144, peg.1148, peg.1149, peg.1150, peg.1124, peg.1096, peg.1156, peg.1152, peg.1146, peg.1155